A KEGG organism pathway
Organism: Bacillus anthracis SVA11 (Prokaryotes > Bacteria > Bacilli > Bacillus)
Genes are placed on KEGG's reference pathway by orthology. The organism may not use every step.

Reactions:
D-Ornithine <=> 5-Amino-2-oxopentanoic acid. D-Ornithine + 2-Oxo acid <=> 5-Amino-2-oxopentanoic acid + D-Amino acid (R02459, EC 2.6.1.21). Catalysed by D-alanine transaminase: BAPAT_2155, BAPAT_5244.
D-Arginine <=> 5-Guanidino-2-oxopentanoate. D-Arginine + 2-Oxo acid <=> 5-Guanidino-2-oxopentanoate + D-Amino acid (R02924, EC 2.6.1.21). Catalysed by D-alanine transaminase: BAPAT_2155, BAPAT_5244.
L-Arginine <=> D-Arginine (R00567, EC 5.1.1.10). Catalysed by amino-acid racemase: BAPAT_2123, BAPAT_4804.
L-Alanine <=> D-Alanine (R00401, EC 5.1.1.1). Catalysed by alanine racemase: BAPAT_0239, BAPAT_1986.
D-Alanine <=> Pyruvate. D-Alanine + 2-Oxoglutarate <=> Pyruvate + D-Glutamate (R01148, EC 2.6.1.21). Catalysed by D-alanine transaminase: BAPAT_2155, BAPAT_5244.
D-Alanine => D-Alanyl-D-alanine. ATP + 2 D-Alanine <=> ADP + Orthophosphate + D-Alanyl-D-alanine (R01150, EC 6.3.2.4). Catalysed by D-alanine-D-alanine ligase: BAPAT_0231, BAPAT_2507.
D-Alanine <=> Pyruvate. D-Amino acid + Pyruvate <=> 2-Oxo acid + D-Alanine (R01344, EC 2.6.1.21). Catalysed by D-alanine transaminase: BAPAT_2155, BAPAT_5244.
D-Alanine => O-D-Alanyl-poly(ribitol phosphate). ATP + D-Alanine + Poly(ribitol phosphate) <=> AMP + Diphosphate + O-D-Alanyl-poly(ribitol phosphate) (R02718, EC 6.1.1.13). Catalysed by D-alanine--poly(phosphoribitol) ligase subunit 1: BAPAT_1309; D-alanine--poly(phosphoribitol) ligase subunit 2: BAPAT_1307.
L-Aspartate <=> D-Aspartate (R00491, EC 5.1.1.13). Catalysed by aspartate racemase: BAPAT_2535.
L-Glutamine <=> D-Glutamine (R00579, EC 5.1.1.10). Catalysed by amino-acid racemase: BAPAT_2123, BAPAT_4804.
D-Glutamine => D-Glutamate. D-Glutamine + H2O <=> D-Glutamate + Ammonia (R01579, EC 3.5.1.2). Catalysed by glutaminase: BAPAT_0474, BAPAT_3028; phosphoribosylformylglycinamidine synthase subunit PurQ / glutaminase: BAPAT_0271.
D-Glutamate => UDP-N-acetylmuramoyl-L-alanyl-D-glutamate. ATP + UDP-N-acetylmuramoyl-L-alanine + D-Glutamate <=> ADP + Orthophosphate + UDP-N-acetylmuramoyl-L-alanyl-D-glutamate (R02783, EC 6.3.2.9). Catalysed by UDP-N-acetylmuramoylalanine--D-glutamate ligase: BAPAT_3886.
N-Acetyl-D-glutamate <=> N-Acetyl-L-glutamate (R13097, EC 5.1.1.25). Catalysed by L-Ala-D/L-Glu epimerase / N-acetyl-D-glutamate racemase: BAPAT_2739.
L-Glutamate <=> D-Glutamate (R00260, EC 5.1.1.3). Catalysed by glutamate racemase: BAPAT_0816, BAPAT_4527.
L-Serine <=> D-Serine (R00589, EC 5.1.1.10). Catalysed by amino-acid racemase: BAPAT_2123, BAPAT_4804.
D-Serine <=> Pyruvate. D-Serine <=> Pyruvate + Ammonia (R00221, EC 4.3.1.18). Catalysed by D-serine dehydratase: BAPAT_1700.
L-Ornithine <=> D-Ornithine (R00672, EC 5.1.1.10). Catalysed by amino-acid racemase: BAPAT_2123, BAPAT_4804.
D-Phenylalanine <=> Phenylpyruvate. D-Phenylalanine + 2-Oxoglutarate <=> Phenylpyruvate + D-Glutamate (R01582, EC 2.6.1.21). Catalysed by D-alanine transaminase: BAPAT_2155, BAPAT_5244.
L-Cysteine <=> D-Cysteine (R00903, EC 5.1.1.10). Catalysed by amino-acid racemase: BAPAT_2123, BAPAT_4804.
D-Cysteine => Pyruvate. D-Cysteine + H2O <=> Hydrogen sulfide + Ammonia + Pyruvate (R01874, EC 4.4.1.15). Catalysed by D-cysteine desulfhydrase: BAPAT_3101.
L-Proline <=> D-Proline (R01255, EC 5.1.1.4). Catalysed by proline racemase: BAPAT_0865, BAPAT_2723.
LL-2,6-Diaminoheptanedioate <=> meso-2,6-Diaminoheptanedioate (R02735, EC 5.1.1.7). Catalysed by diaminopimelate epimerase: BAPAT_4960.
meso-2,6-Diaminoheptanedioate => L-Lysine. meso-2,6-Diaminoheptanedioate <=> L-Lysine + CO2 (R00451, EC 4.1.1.20). Catalysed by diaminopimelate decarboxylase: BAPAT_1356.
L-Lysine <=> D-Lysine (R00460, EC 5.1.1.10). Catalysed by amino-acid racemase: BAPAT_2123, BAPAT_4804.
D-Lysine => 6-Amino-2-oxohexanoate. D-Lysine + 2-Oxo acid <=> 6-Amino-2-oxohexanoate + D-Amino acid (R02851, EC 2.6.1.21). Catalysed by D-alanine transaminase: BAPAT_2155, BAPAT_5244.

This pathway is D-Amino acid metabolism - Bacillus anthracis SVA11.
KEGG pathway bans00470
Class: Metabolism > Metabolism of other amino acids
